Path2Models BMID000000142379: Glycosaminoglycan biosynthesis - chondroitin sulfate / dermatan sulfate
Organism: Pan paniscus
7 reactions and 11 genes.
The model assigns no subsystems; reactions are grouped by the KEGG pathway of their KEGG reaction, so a group may be only a fragment of its pathway. Arrows are two-way because the pipeline did not curate directions.

reaction | equation | compartment | EC | gene rule | PMID
MNXR59973_i | UDP + MNXM9291 <-> UDP-N-acetyl-alpha-D-galactosamine + MNXM9256 | intracellular | 2.4.1.175 | CHSY1 or CHPF or CHSY3 or CSGALNACT1 or CSGALNACT2 | -
MNXR59972_i | UDP + MNXM9256 <-> UDP-alpha-D-glucuronate(3-) + MNXM9285 | intracellular | 2.4.1.226 | CHSY1 or CHPF or CHSY3 or CHPF2 | -
MNXR59970_i | UDP + MNXM9285 <-> UDP-N-acetyl-alpha-D-galactosamine + 3-beta-D-Glucuronosyl-3-beta-D-galactosyl-4-beta-D-galactosyl-O-beta-D-xylosylprotein | intracellular | 2.4.1.174 | CSGALNACT1 or CSGALNACT2 | -
MNXR59969_i | UDP + 3-beta-D-Galactosyl-4-beta-D-galactosyl-O-beta-D-xylosylprotein <-> UDP-alpha-D-galactose + MNXM9277 | intracellular | 2.4.1.134 | B3GALT6 | -
MNXR59968_i | UDP + MNXM9277 <-> UDP-alpha-D-galactose + D-Xylosylprotein | intracellular | 2.4.1.133 | B4GALT7 | -
MNXR59967_i | H(+) + UDP + D-Xylosylprotein <-> UDP-alpha-D-xylose + Protein serine | intracellular | 2.4.2.26 | XYLT1 or XYLT2 | -
MNXR15559_i: Chondroitin-D-glucuronate 5-epimerase | Chondroitin <-> Dermatan | intracellular | 5.1.3.19 | DSE | -

Genes: XYLT1, XYLT2, B4GALT7, CHSY1, CHPF, CHSY3, CSGALNACT1, CSGALNACT2, CHPF2, B3GALT6, DSE